One subsystem of reduced_model_S28 (LewisLabUCSD/iCHO3K), a genome-scale metabolic model of an organism or community that the file does not name: 1375 reactions and 125 genes (part 4 of 7).

625. transport into the mitochondria (carnitine)
   linoelaidyl carnitine [cytosol] => linoelaidyl carnitine [mitochondrion]
   Genes: Slc25a20

626. carnitine transferase
   CoA + linoelaidyl carnitine => l-carnitine + 6Z,9Z-octadecadienoyl-CoA  (mitochondrion)
   Genes: Cpt2

627. acyl-CoA dehydrogenase (n-6,C18:2)
   FAD + 6Z,9Z-octadecadienoyl-CoA => FADH2 + trans,trans,trans-2,9,12-octadecatrienoyl-coa  (mitochondrion)
   Genes: Acadm or Acadl or Acadvl or Acad9

628. 3-hydroxyacyl-CoA dehydratase (n-6,C18:2)
   h2o + trans,trans,trans-2,9,12-octadecatrienoyl-coa => (3S)-3-Hydroxylinoleoyl-CoA  (mitochondrion)
   Genes: Hadha

629. 3-hydroxyacyl-CoA dehydrogenase (n-6,C18:2)
   NAD+ + (3S)-3-Hydroxylinoleoyl-CoA => H+ + NADH + 3-oxo-(9E,12E)-octadecadienoyl-CoA  (mitochondrion)
   Genes: Hsd17b10 or Hadha or Hadh

630. acetyl-CoA C-acyltransferase (n-6,C18:2)
   CoA + 3-oxo-(9E,12E)-octadecadienoyl-CoA => acetyl-coa + trans7,10-hexadecadienoyl coenzyme a  (mitochondrion)
   Genes: Acaa2 or Hadhb

631. acyl-CoA dehydrogenase (n-6,C16:2)
   FAD + trans7,10-hexadecadienoyl coenzyme a => FADH2 + trans,trans,trans-2,7,10-hexadecatrienoyl-coa  (mitochondrion)
   Genes: Acadm or Acadl or Acadvl or Acad9

632. 3-hydroxyacyl-CoA dehydratase (n-6,C16:2)
   h2o + trans,trans,trans-2,7,10-hexadecatrienoyl-coa => (S)-3-Hydroxy-7Z,10Z-Hexadecadienoyl-CoA  (mitochondrion)
   Genes: Hadha

633. 3-hydroxyacyl-CoA dehydrogenase (n-6,C16:2)
   NAD+ + (S)-3-Hydroxy-7Z,10Z-Hexadecadienoyl-CoA => H+ + NADH + 3-Oxo-7Z,10Z-Hexadecadienoyl-CoA  (mitochondrion)
   Genes: Hsd17b10 or Hadha or Hadh

634. acetyl-CoA C-acyltransferase (n-6,C16:2)
   CoA + 3-Oxo-7Z,10Z-Hexadecadienoyl-CoA => acetyl-coa + trans5,8tetradecadienoyl coenzyme a  (mitochondrion)
   Genes: Acaa2 or Hadhb

635. acyl-CoA dehydrogenase (n-6,C14:2)
   FAD + trans5,8tetradecadienoyl coenzyme a => FADH2 + trans,trans,trans-2,5,8-tetradecatrienoyl-coa  (mitochondrion)
   Genes: Acadm or Acadl or Acadvl or Acad9

636. 3-hydroxyacyl-CoA dehydratase (n-6,C14:2)
   h2o + trans,trans,trans-2,5,8-tetradecatrienoyl-coa => (S)-3-hydroxy-(5E,8E)-tetradecadienoyl-CoA  (mitochondrion)
   Genes: Hadha

637. 3-hydroxyacyl-CoA dehydrogenase (n-6,C14:2)
   NAD+ + (S)-3-hydroxy-(5E,8E)-tetradecadienoyl-CoA => H+ + NADH + (S)-3-hydroxy-(5E,8E)-tetradecadienoyl-CoA  (mitochondrion)
   Genes: Hsd17b10 or Hadha or Hadh

638. acetyl-CoA C-acyltransferase (n-6,C14:2)
   CoA + (S)-3-hydroxy-(5E,8E)-tetradecadienoyl-CoA => acetyl-coa + trans 3,6 dodecadienoyl coenzyme a  (mitochondrion)
   Genes: Acaa2 or Hadhb

639. Dodecenoyl-CoA isomerase (n-6,C12:2)
   trans 3,6 dodecadienoyl coenzyme a <=> trans 2,6 dodecadienoyl coenzyme a  (mitochondrion)
   Genes: Eci1

640. 3-hydroxyacyl-CoA dehydratase (n-6,C12:1)
   h2o + trans 2,6 dodecadienoyl coenzyme a => (3s)-3-hydroxydodec-cis-6-enoyl-coa  (mitochondrion)
   Genes: Hadha

641. Hydrolysis of Trans7, 10-Hexadecadienoylcoa to 7Z, 10Z-Hexadecadienoic Acid
   h2o + trans7,10-hexadecadienoyl coenzyme a => CoA + H+ + 7z,10z-hexadecadienoic acid  (mitochondrion)
   Genes: Acot13

642. 3-hydroxyacyl-CoA dehydrogenase (n-6,C18:2)
   NAD+ + (3S)-3-Hydroxylinoleoyl-CoA => H+ + NADH + 3-oxolinoleoyl-coa; 3-oxo-(9z,12z)-9,12-octadecadienoyl coa  (mitochondrion)
   Genes: Hadha

643. acetyl-CoA C-acyltransferase (n-6,C18:2)
   CoA + 3-oxolinoleoyl-coa; 3-oxo-(9z,12z)-9,12-octadecadienoyl coa => acetyl-coa + cis,cis-palmito-7,10-dienoyl coenzyme a  (mitochondrion)
   Genes: Acaa2 or Hadhb

644. Beta oxidation of fatty acid
   h2o + CoA + NAD+ + FAD + cis,cis-palmito-7,10-dienoyl coenzyme a => acetyl-coa + H+ + NADH + FADH2 + cis,cis-myristo-5,8-dienoyl coenzyme a  (mitochondrion)
   Genes: (Acadvl or Acadl) and Hadha and Hadhb

645. acyl-CoA dehydrogenase (n-6,C16:2)
   FAD + cis,cis-palmito-7,10-dienoyl coenzyme a => FADH2 + trans,cis,cis-2,7,10-hexadecatrienoyl-coa  (mitochondrion)
   Genes: Acadl or Acadvl or Acad9

646. 3-hydroxyacyl-CoA dehydratase (n-6,C16:2)
   h2o + trans,cis,cis-2,7,10-hexadecatrienoyl-coa <=> (3S)-3-Hydroxy-cis,cis-palmito-7,10-dienoyl-CoA  (mitochondrion)
   Genes: Hadha

647. 3-hydroxyacyl-CoA dehydrogenase (n-6,C16:2)
   NAD+ + (3S)-3-Hydroxy-cis,cis-palmito-7,10-dienoyl-CoA => H+ + NADH + 3-oxo-(7Z,10Z)-hexadecadienoyl-CoA  (mitochondrion)
   Genes: Hadha

648. acetyl-CoA C-acyltransferase (n-6,C16:2)
   CoA + 3-oxo-(7Z,10Z)-hexadecadienoyl-CoA => acetyl-coa + cis,cis-myristo-5,8-dienoyl coenzyme a  (mitochondrion)
   Genes: Acaa2 or Hadhb

649. 3-hydroxyacyl-CoA dehydratase (n-6,C18:2)
   h2o + trans,cis,cis-2,9,12-octadecatrienoyl coenzyme a <=> (3S)-3-Hydroxylinoleoyl-CoA  (mitochondrion)
   Genes: Hadha

650. Enoyl Coenzyme A Hydratase
   8 h2o + 8 CoA + 8 NAD+ + 6 FAD + 6Z,9Z-octadecadienoyl-CoA => 9 acetyl-coa + 8 H+ + 8 NADH + 6 FADH2  (mitochondrion)
   Genes: Hsd17b10 or Acadvl or Acadl or Acadm or Echs1 or Hadhb or Acaa2 or Acad9

651. Palmitoyl-CoA:L-carnitine O-palmitoyltransferase Fatty acid metabolism EC:2.3.1.21
   l-carnitine + linoleic coenzyme a <=> CoA + linoleyl carnitine  (cytosol)
   Genes: Cpt1c or Cpt1b or Cpt1a

652. transport into the mitochondria (carnitine)
   linoleyl carnitine [cytosol] => linoleyl carnitine [mitochondrion]
   Genes: Slc25a20

653. carnitine transferase
   CoA + linoleyl carnitine => l-carnitine + linoleic coenzyme a  (mitochondrion)
   Genes: Cpt2

654. mitochondrial acyl-CoA thioesterase (C18:13)
   h2o + linoleic coenzyme a => CoA + H+ + Linoleic Acid  (mitochondrion)
   Genes: Acot7 or Acot11 or Acot13 or Them4 or Them5

655. Long-Chain-Fatty-Acid- Coenzyme A Ligase
   CoA + atp c10h12n5o13p3 + Linoleic Acid <=> amp c10h12n5o7p + diphosphate + linoleic coenzyme a  (mitochondrion)
   Genes: Acsl4 or Acsl3 or Acsl1 or Acsl5 or Acsl6

656. Beta oxidation of fatty acid
   h2o + CoA + NAD+ + FAD + linoleic coenzyme a => acetyl-coa + H+ + NADH + FADH2 + cis,cis-palmito-7,10-dienoyl coenzyme a  (mitochondrion)
   Genes: (Acadl or Acadvl) and Hadha and Hadhb

657. Fatty Acid Beta Oxidation (C18:2->C16:2), Mitochondrial
   h2o + CoA + NAD+ + FAD + linoleic coenzyme a => acetyl-coa + H+ + NADH + FADH2 + 7,10-hexadecadienoyl coenzyme a  (mitochondrion)
   Genes: (Acadl or Acadvl) and Hadha and Hadhb

658. Fatty Acid Beta Oxidation (C16:2->C14:2), Mitochondrial
   h2o + CoA + NAD+ + FAD + 7,10-hexadecadienoyl coenzyme a => acetyl-coa + H+ + NADH + FADH2 + cis,cis-myristo-5,8-dienoyl coenzyme a  (mitochondrion)
   Genes: Acadvl and Hadha and Hadhb

659. acyl-CoA dehydrogenase (n-6,C18:2)
   FAD + linoleic coenzyme a => FADH2 + trans,cis,cis-2,9,12-octadecatrienoyl coenzyme a  (mitochondrion)
   Genes: Acadl or Acadvl or Acad9

660. carnitine O-palmitoyltransferase
   l-carnitine + (9Z,12Z,15Z-Octadecatrienoyl) coenzyme A <=> CoA + alpha-linolenyl carnitine  (cytosol)
   Genes: Cpt1c or Cpt1b or Cpt1a

661. transport into the mitochondria (carnitine)
   alpha-linolenyl carnitine [cytosol] => alpha-linolenyl carnitine [mitochondrion]
   Genes: Slc25a20

662. carnitine transferase
   CoA + alpha-linolenyl carnitine => l-carnitine + (9Z,12Z,15Z-Octadecatrienoyl) coenzyme A  (mitochondrion)
   Genes: Cpt2

663. 3-hydroxyacyl-CoA dehydratase (n-3,C18:3)
   h2o + (9Z,12Z,15Z-Octadecatrienoyl) coenzyme A <=> (S)-3-hyroxy-(9Z,12Z,15Z)-octadecatrienoyl-CoA  (mitochondrion)
   Genes: Hadha

664. 3-hydroxyacyl-CoA dehydrogenase (n-3,C18:3)
   NAD+ + (S)-3-hyroxy-(9Z,12Z,15Z)-octadecatrienoyl-CoA => H+ + NADH + 3-oxo-(9Z,12Z,15Z)-octadecatrienoyl-CoA  (mitochondrion)
   Genes: Hadha

665. acetyl-CoA C-acyltransferase (n-3,C18:3)
   CoA + 3-oxo-(9Z,12Z,15Z)-octadecatrienoyl-CoA => acetyl-coa + (7Z,10Z,13Z)-hexadecatrienoyl-CoA  (mitochondrion)
   Genes: Acaa2 or Hadhb

666. acyl-CoA dehydrogenase (n-3,C16:3)
   FAD + (7Z,10Z,13Z)-hexadecatrienoyl-CoA => FADH2 + 2,7,10,13-hexadecatetraenoyl coenzyme a  (mitochondrion)
   Genes: Acadl or Acadvl or Acad9

667. 3-hydroxyacyl-CoA dehydratase (n-3,C16:3)
   h2o + 2,7,10,13-hexadecatetraenoyl coenzyme a <=> (S)-3-hydroxy-(7Z,10Z,13Z)-hexadecatrienoyl-CoA  (mitochondrion)
   Genes: Hadha

668. 3-hydroxyacyl-CoA dehydrogenase (n-3,C16:3)
   NAD+ + (S)-3-hydroxy-(7Z,10Z,13Z)-hexadecatrienoyl-CoA => H+ + NADH + 3-oxo-(7Z,10Z,13Z)-hexadecatrienoyl-CoA  (mitochondrion)
   Genes: Hadha

669. acetyl-CoA C-acyltransferase (n-3,C16:3)
   CoA + 3-oxo-(7Z,10Z,13Z)-hexadecatrienoyl-CoA => acetyl-coa + cis,cis,cis-5,8,11-tetradecatrienoyl-coa  (mitochondrion)
   Genes: Acaa2 or Hadhb

670. acyl-CoA dehydrogenase (n-3,C14:3)
   FAD + cis,cis,cis-5,8,11-tetradecatrienoyl-coa => FADH2 + (2Z,5Z,8Z,11Z)-tetradecatetraenoyl-CoA  (mitochondrion)
   Genes: Acadm or Acadl

671. 3-hydroxyacyl-CoA dehydratase (n-3,C14:3)
   h2o + (2Z,5Z,8Z,11Z)-tetradecatetraenoyl-CoA <=> (S)-3-hydroxy-(5Z,8Z,11Z)-tetradecatrienoyl-CoA  (mitochondrion)
   Genes: Hadha

672. 3-hydroxyacyl-CoA dehydrogenase (n-3,C14:3)
   NAD+ + (S)-3-hydroxy-(5Z,8Z,11Z)-tetradecatrienoyl-CoA => H+ + NADH + 3-oxo-(5Z,8Z,11Z)-tetradecatrienoyl-CoA  (mitochondrion)
   Genes: Hadha

673. acetyl-CoA C-acyltransferase (n-3,C14:3)
   CoA + 3-oxo-(5Z,8Z,11Z)-tetradecatrienoyl-CoA => acetyl-coa + cis,cis,cis-3,6,9-dodecatrienoyl-coa  (mitochondrion)
   Genes: Acaa2 or Hadhb

674. Dodecenoyl-CoA isomerase (n-3,C12:3)
   (2e,6z,9z)-dodecatrienoyl-coa <=> cis,cis,cis-3,6,9-dodecatrienoyl-coa  (mitochondrion)
   Genes: Eci2 or Eci1

675. Hydrolysis of 7, 10, 13-Hexadecatrienoylcoa to 7, 10, 13-Hexadecatrienoic Acid
   h2o + (7Z,10Z,13Z)-hexadecatrienoyl-CoA => CoA + H+ + (z,z,z)-7,10,13-hexadecatrienoic acid  (mitochondrion)
   Genes: Acot7 or LOC100761464 or Acot13

676. Enoyl Coenzyme A Hydratase
   8 h2o + 8 CoA + 8 NAD+ + 5 FAD + (9Z,12Z,15Z-Octadecatrienoyl) coenzyme A => 9 acetyl-coa + 8 H+ + 8 NADH + 5 FADH2  (mitochondrion)
   Genes: Hsd17b10 or Acadvl or Acadl or Acadm or Echs1 or Hadhb or Acaa2 or Acad9

677. carnitine O-palmitoyltransferase
   l-carnitine + gamma-linolenoyl-coa <=> CoA + gamma-linolenyl carnitine  (cytosol)
   Genes: Cpt1c or Cpt1b or Cpt1a

678. transport into the mitochondria (carnitine)
   gamma-linolenyl carnitine [cytosol] => gamma-linolenyl carnitine [mitochondrion]
   Genes: Slc25a20

679. carnitine transferase
   CoA + gamma-linolenyl carnitine => l-carnitine + gamma-linolenoyl-coa  (mitochondrion)
   Genes: Cpt2

680. carnitine O-palmitoyltransferase
   l-carnitine + nervonyl coenzyme a <=> CoA + nervonyl carnitine; cis-15-tetracosenoyl carnitin 24:1 cis,  (cytosol)
   Genes: Cpt1c or Cpt1b or Cpt1a

681. transport into the mitochondria (carnitine)
   nervonyl carnitine; cis-15-tetracosenoyl carnitin 24:1 cis, [cytosol] => nervonyl carnitine; cis-15-tetracosenoyl carnitin 24:1 cis, [mitochondrion]
   Genes: Slc25a20

682. carnitine transferase
   CoA + nervonyl carnitine; cis-15-tetracosenoyl carnitin 24:1 cis, => l-carnitine + nervonyl coa; (z)-tetracos-15-enoyl coa  (mitochondrion)
   Genes: Cpt2

683. transport of 11-octadecenoyl carnitine into the mitochondrial matrix
   l-carnitine + cis-vaccenoyl CoA <=> CoA + 11-octadecenoyl carnitine  (cytosol)
   Genes: Cpt1a or Cpt1b or Cpt1c

684. transport of 11-octadecenoyl carnitine into the mitochondrial matrix
   11-octadecenoyl carnitine [cytosol] <=> 11-octadecenoyl carnitine [mitochondrion]
   Genes: Slc25a20

685. transport of 11-octadecenoyl carnitine into the mitochondrial matrix
   CoA + 11-octadecenoyl carnitine => l-carnitine + cis-vaccenoyl CoA  (mitochondrion)
   Genes: Cpt2

686. carnitine fatty-acyl transferase
   l-carnitine + pentadecanoyl coenzyme a <=> CoA + pendtadenoyl carnitine  (cytosol)
   Genes: Cpt1a or Cpt1b or Cpt1c

687. pentadecanoate transport into the mitochondria
   pendtadenoyl carnitine [cytosol] => pendtadenoyl carnitine [mitochondrion]
   Genes: Slc25a20

688. pentadecanoate transport into the mitochondria
   CoA + pendtadenoyl carnitine => l-carnitine + pentadecanoyl coenzyme a  (mitochondrion)
   Genes: Cpt2

689. Malonylcoa->Malonylcarnitine
   H+ + l-carnitine + malonyl coa c24h33n7o19p3s <=> CoA + Malonylcarnitine  (cytosol)
   Genes: Cpt1b or Cpt1a or Cpt1c or Cpt2

690. carnitine fatty-acyl transferase
   l-carnitine + rtotal2coa c <=> CoA + rtotal2crn  (cytosol)
   Genes: Cpt1c or Cpt1b or Cpt1a

691. R group transport into the mitochondria
   rtotal2crn [cytosol] => rtotal2crn [mitochondrion]
   Genes: Slc25a20

692. R group transport into the mitochondria
   CoA + rtotal2crn => l-carnitine + rtotal2coa  (mitochondrion)
   Genes: Cpt2

693. carnitine fatty-acyl transferase
   l-carnitine + rtotal3coa c <=> CoA + rtotal3crn c  (cytosol)
   Genes: Cpt1c or Cpt1b or Cpt1a

694. R group transport into the mitochondria
   rtotal3crn c [cytosol] => rtotal3crn c [mitochondrion]
   Genes: Slc25a20

695. R group transport into the mitochondria
   CoA + rtotal3crn c => l-carnitine + rtotal3coa c  (mitochondrion)
   Genes: Cpt2

696. carnitine fatty-acyl transferase
   rtotalcoa c + l-carnitine <=> CoA + rtotalcrn  (cytosol)
   Genes: Cpt1c or Cpt1b or Cpt1a

697. R group transport into the mitochondria
   rtotalcrn [cytosol] => rtotalcrn [mitochondrion]
   Genes: Slc25a20

698. R group transport into the mitochondria
   CoA + rtotalcrn => l-carnitine + rtotalcoa  (mitochondrion)
   Genes: Cpt2

699. carnitine O-palmitoyltransferase
   l-carnitine + stearidonyl coenzyme a <=> CoA + stearidonyl carnitine  (cytosol)
   Genes: Cpt1c or Cpt1b or Cpt1a

700. transport into the mitochondria (carnitine)
   stearidonyl carnitine [cytosol] => stearidonyl carnitine [mitochondrion]
   Genes: Slc25a20

701. carnitine transferase
   CoA + stearidonyl carnitine => l-carnitine + stearidonyl coenzyme a  (mitochondrion)
   Genes: Cpt2

702. carnitine O-palmitoyltransferase
   l-carnitine + tetracosapentaenoyl coenzyme a, n-3 <=> CoA + tetracosapentaenoyl carnitine 3  (cytosol)
   Genes: Cpt1c or Cpt1b or Cpt1a

703. transport into the mitochondria (carnitine)
   tetracosapentaenoyl carnitine 3 [cytosol] => tetracosapentaenoyl carnitine 3 [mitochondrion]
   Genes: Slc25a20

704. carnitine transferase
   CoA + tetracosapentaenoyl carnitine 3 => l-carnitine + tetracosapentaenoyl coenzyme a, n-3  (mitochondrion)
   Genes: Cpt2

705. carnitine O-palmitoyltransferase
   l-carnitine + tetracosapentaenoyl coenzyme a, n-6 <=> CoA + tetracosapentaenoyl carnitine 6  (cytosol)
   Genes: Cpt1c or Cpt1b or Cpt1a

706. transport into the mitochondria (carnitine)
   tetracosapentaenoyl carnitine 6 [cytosol] => tetracosapentaenoyl carnitine 6 [mitochondrion]
   Genes: Slc25a20

707. carnitine transferase
   CoA + tetracosapentaenoyl carnitine 6 => l-carnitine + tetracosapentaenoyl coenzyme a, n-6  (mitochondrion)
   Genes: Cpt2

708. acyl-CoA dehydrogenase (n-6,C24:5)
   FAD + tetracosapentaenoyl coenzyme a, n-6 => FADH2 + (6Z,9Z,12Z,15Z)-tetracosahexaenoyl-CoA  (mitochondrion)
   Genes: Acadvl

709. 3-hydroxyacyl-CoA dehydratase (n-6,C24:5)
   h2o + (6Z,9Z,12Z,15Z)-tetracosahexaenoyl-CoA <=> (S)-3-hydroxy-(6Z,9Z,12Z,15Z,18Z)-tetracosapentaenoyl-CoA  (mitochondrion)
   Genes: Hadha

710. 3-hydroxyacyl-CoA dehydrogenase (n-6,C24:5)
   NAD+ + (S)-3-hydroxy-(6Z,9Z,12Z,15Z,18Z)-tetracosapentaenoyl-CoA => H+ + NADH + (6Z,9Z,12Z,15Z,18Z)-3-oxotetracosapentaenoyl-CoA(4-)  (mitochondrion)
   Genes: Hadha

711. acetyl-CoA C-acyltransferase (n-6,C24:5)
   CoA + (6Z,9Z,12Z,15Z,18Z)-3-oxotetracosapentaenoyl-CoA(4-) => acetyl-coa + docosa-4,7,10,13,16-pentaenoyl coenzyme a  (mitochondrion)
   Genes: Acaa2 or Hadhb

712. carnitine O-palmitoyltransferase
   l-carnitine + tetracosatetraenoyl coenzyme a <=> CoA + tetracosatetraenoyl carnitine  (cytosol)
   Genes: Cpt1c or Cpt1b or Cpt1a

713. transport into the mitochondria (carnitine)
   tetracosatetraenoyl carnitine [cytosol] => tetracosatetraenoyl carnitine [mitochondrion]
   Genes: Slc25a20

714. carnitine transferase
   CoA + tetracosatetraenoyl carnitine => l-carnitine + tetracosatetraenoyl coenzyme a  (mitochondrion)
   Genes: Cpt2

715. acyl-CoA dehydrogenase (n-6,C24:4)
   FAD + tetracosatetraenoyl coenzyme a => FADH2 + 2-trans-9,12,15,18-all-cis-tetracosapentaenoyl-coa  (mitochondrion)
   Genes: Acadvl

716. 3-hydroxyacyl-CoA dehydratase (n-6,C24:4)
   h2o + 2-trans-9,12,15,18-all-cis-tetracosapentaenoyl-coa <=> 3(s)-hydroxy-tetracosa-12,15,18,21-all-cis-tetraenoyl-coa  (mitochondrion)
   Genes: Hadha

717. 3-hydroxyacyl-CoA dehydrogenase (n-6,C24:4)
   NAD+ + 3(s)-hydroxy-tetracosa-12,15,18,21-all-cis-tetraenoyl-coa => H+ + NADH + 3-oxo-tetracosa-9,12,15,18-all-cis-tetraenoyl-coa  (mitochondrion)
   Genes: Hadha

718. acetyl-CoA C-acyltransferase (n-6,C24:4)
   CoA + 3-oxo-tetracosa-9,12,15,18-all-cis-tetraenoyl-coa => acetyl-coa + adrenyl coenzyme a  (mitochondrion)
   Genes: Acaa2 or Hadhb

719. carnitine O-palmitoyltransferase
   l-carnitine + timnodonyl coenzyme a <=> CoA + O-timnodonyl-L-carnitine  (cytosol)
   Genes: Cpt1b or Cpt1a or Cpt1c or Cpt2

720. transport into the mitochondria (carnitine)
   O-timnodonyl-L-carnitine [cytosol] => O-timnodonyl-L-carnitine [mitochondrion]
   Genes: Slc25a20

721. carnitine transferase
   CoA + O-timnodonyl-L-carnitine => l-carnitine + timnodonyl coenzyme a  (mitochondrion)
   Genes: Cpt2

722. acyl-CoA thioesterase (C18:32)
   h2o + (9Z,12Z,15Z-Octadecatrienoyl) coenzyme A => H+ + CoA + alpha-linolenic acid, c18:3, n-3  (cytosol)
   Genes: Acot7 or Acot11 or Acot13 or LOC100773433

723. fatty-acid--CoA ligase, EC 6.2.1.3
   atp c10h12n5o13p3 + CoA + alpha-linolenic acid, c18:3, n-3 => amp c10h12n5o7p + diphosphate + (9Z,12Z,15Z-Octadecatrienoyl) coenzyme A  (cytosol)
   Genes: Acsl1 or Acsl3 or Acsbg1 or Acsl4 or Acsl6 or LOC100772169 or Acsbg2 or Acsl5 or LOC100773414 or Slc27a3

724. HMR 2472
   H+ + o2 + NADPH + (9Z,12Z,15Z-Octadecatrienoyl) coenzyme A => 2 h2o + NADP+ + stearidonyl coenzyme a  (cytosol)
   Genes: Fads2 or Fads1 or Fads3

725. fatty-acid--CoA ligase
   atp c10h12n5o13p3 + CoA + stearidonic acid c18:4, n-3 <=> amp c10h12n5o7p + diphosphate + stearidonyl coenzyme a  (cytosol)
   Genes: Acsl1 or Acsl3 or Acsbg1 or Acsl4 or Acsl6 or LOC100772169 or Acsbg2 or Acsl5 or LOC100773414 or Slc27a3

726. acyl-CoA thioesterase (C18:4)
   h2o + stearidonyl coenzyme a => H+ + CoA + stearidonic acid c18:4, n-3  (cytosol)
   Genes: Acot7 or Acot11 or Acot13 or LOC100773433

727. Long-Chain-Fatty-Acid---Coa Ligase
   atp c10h12n5o13p3 + 8 H+ + CoA + stearidonic acid c18:4, n-3 => amp c10h12n5o7p + diphosphate + stearoyl-coa (n-c18:0coa)  (cytosol)
   Genes: Slc27a1 or Slc27a4 or Acsl4 or Acsl3 or Acsbg2 or Slc27a2 or Acsl1 or Acsl6 or Acsl5 or Acsbg1 or Slc27a3

728. RE3110
   H+ + stearidonyl coenzyme a + malonyl coa c24h33n7o19p3s => co2 + CoA + 3-oxo-eicosa-8,11,14,17-all-cis-tetraenoyl-coa  (cytosol)
   Genes: Elovl4 or LOC100763438 or Elovl5 or Elovl2

729. RE3112
   H+ + NADPH + 3-oxo-eicosa-8,11,14,17-all-cis-tetraenoyl-coa <=> NADP+ + 3(s)-hydroxy-all-cis-8,11,14,17-eicosatetraenoyl-coa  (cytosol)

730. RE3113
   3(s)-hydroxy-all-cis-8,11,14,17-eicosatetraenoyl-coa <=> h2o + eicosa-2e,8z,11z,14z,17z-pentaenoyl-coa  (cytosol)

731. RE3106
   H+ + NADPH + eicosa-2e,8z,11z,14z,17z-pentaenoyl-coa <=> NADP+ + eicosatetranoyl coenzyme a  (cytosol)

732. Palmitoyl Coenzyme A Hydrolase
   h2o + eicosatetranoyl coenzyme a => H+ + CoA + eicosatetranoic acid  (cytosol)
   Genes: LOC100753222 or LOC100753824 or Acot7 or Baat or LOC100756541 or Them5 or Them4 or LOC100772859 or LOC100773433 or LOC118238884

733. fatty-acid--CoA ligase
   atp c10h12n5o13p3 + CoA + eicosatetranoic acid => amp c10h12n5o7p + diphosphate + eicosatetranoyl coenzyme a  (cytosol)
   Genes: Acsl1 or Acsl3 or Acsl4 or Acsl5 or Acsl6 or Acsbg1 or Slc27a6

734. HMR 2484
   H+ + o2 + NADPH + eicosatetranoyl coenzyme a => 2 h2o + NADP+ + timnodonyl coenzyme a  (cytosol)
   Genes: Fads2 or Fads1 or Fads3

735. Palmitoyl Coenzyme A Hydrolase
   h2o + timnodonyl coenzyme a => H+ + CoA + 5,8,11,14,17-eicosapentenoic acid  (cytosol)
   Genes: LOC100753222 or LOC100753824 or Acot7 or Baat or LOC100756541 or Them5 or Them4 or LOC100772859 or LOC100773433 or LOC118238884

736. fatty-acid--CoA ligase
   atp c10h12n5o13p3 + CoA + 5,8,11,14,17-eicosapentenoic acid => amp c10h12n5o7p + diphosphate + timnodonyl coenzyme a  (cytosol)
   Genes: Acsl1 or Acsl3 or Acsl4 or Acsl5 or Acsl6 or Acsbg1 or Slc27a6

737. RE3120
   H+ + timnodonyl coenzyme a + malonyl coa c24h33n7o19p3s => co2 + CoA + 3-oxo-docosa-7,10,13,16,19-all-cis-pentaenoyl-coa  (cytosol)
   Genes: Elovl4 or LOC100763438 or Elovl5 or Elovl2

738. RE3121
   H+ + NADPH + 3-oxo-docosa-7,10,13,16,19-all-cis-pentaenoyl-coa <=> NADP+ + 3(s)-hydroxy-docosa-7,10,13,16,19-all-cis-pentaenoyl-coa  (cytosol)

739. RE3122
   3(s)-hydroxy-docosa-7,10,13,16,19-all-cis-pentaenoyl-coa <=> h2o + 2-trans-7,10,13,16,19-all-cis-docosahexaenoyl-coa  (cytosol)

740. RE3119
   H+ + NADPH + 2-trans-7,10,13,16,19-all-cis-docosahexaenoyl-coa <=> NADP+ + clupanodonyl coa  (cytosol)

741. Palmitoyl Coenzyme A Hydrolase
   h2o + clupanodonyl coa => H+ + CoA + clupanodonic acid  (cytosol)
   Genes: LOC100753222 or LOC100753824 or Acot7 or Baat or LOC100756541 or Them5 or Them4 or LOC100772859 or LOC100773433 or LOC118238884

742. fatty-acid--CoA ligase
   atp c10h12n5o13p3 + CoA + clupanodonic acid => amp c10h12n5o7p + diphosphate + clupanodonyl coa  (cytosol)
   Genes: Acsl1 or Acsl3 or Slc27a2 or Slc27a2 or Acsl4 or Acsl6 or LOC100772169 or Acsbg2 or Acsl5 or LOC100773414

743. Prostaglandin-Endoperoxide Synthase
   H+ + 2 o2 + NADPH + 5,8,11,14,17-eicosapentenoic acid => h2o + NADP+ + pgh3  (cytosol)
   Genes: Ptgs2 or Ptgs1 or Tbcb

744. RE3170
   H+ + eicosatetranoyl coenzyme a + malonyl coa c24h33n7o19p3s => co2 + CoA + 3-oxo-docosa-10,13,16,19-all-cis-tetraenoyl-coa  (cytosol)
   Genes: Elovl4 or LOC100763438 or Elovl5 or Elovl2

745. RE3171
   H+ + NADPH + 3-oxo-docosa-10,13,16,19-all-cis-tetraenoyl-coa <=> NADP+ + 3(s)-hydroxy-docosa-10,13,16,19-all-cis-tetraenoyl-coa  (cytosol)

746. RE3172
   3(s)-hydroxy-docosa-10,13,16,19-all-cis-tetraenoyl-coa <=> h2o + trans,cis,cis,cis,cis-2,10,13,16,19-docosapentaenoyl-coa  (cytosol)

747. RE3169
   H+ + NADPH + trans,cis,cis,cis,cis-2,10,13,16,19-docosapentaenoyl-coa <=> NADP+ + all-cis-10,13,16,19-docosatetraenoyl-coa  (cytosol)

748. Long-Chain-Fatty-Acid Coenzyme A Ligase
   atp c10h12n5o13p3 + CoA + 10z,13z,16z,19z-docosatetraenoic acid <=> amp c10h12n5o7p + diphosphate + all-cis-10,13,16,19-docosatetraenoyl-coa  (cytosol)
   Genes: Acsl4 or Acsbg1 or Acsl3 or Acsbg2 or Slc27a2 or Acsl1 or Acsl6 or Acsl5

749. Palmitoyl Coenzyme A Hydrolase
   h2o + all-cis-10,13,16,19-docosatetraenoyl-coa => H+ + CoA + 10z,13z,16z,19z-docosatetraenoic acid  (cytosol)
   Genes: LOC100753222 or LOC100753824 or Acot7 or Baat or LOC100756541 or Them5 or Them4 or LOC100772859 or LOC100773433 or LOC118238884

750. RE3174
   H+ + malonyl coa c24h33n7o19p3s + all-cis-10,13,16,19-docosatetraenoyl-coa => co2 + CoA + 3-oxo-tetracosa-12,15,18,21-all-cis-tetraenoyl-coa  (cytosol)
   Genes: Elovl4 or LOC100763438 or Elovl5 or Elovl2

751. RE3175
   H+ + NADPH + 3-oxo-tetracosa-12,15,18,21-all-cis-tetraenoyl-coa <=> NADP+ + 3(s)-hydroxy-tetracosa-12,15,18,21-all-cis-tetraenoyl-coa  (cytosol)

752. RE3154
   H+ + NADPH + 3-oxo-tetracosa-9,12,15,18-all-cis-tetraenoyl-coa <=> NADP+ + 3(s)-hydroxy-tetracosa-12,15,18,21-all-cis-tetraenoyl-coa  (cytosol)

753. RE3176
   3(s)-hydroxy-tetracosa-12,15,18,21-all-cis-tetraenoyl-coa <=> h2o + trans,cis,cis,cis,cis-2,12,15,18,21-tetracosapentaenoyl-coa  (cytosol)

754. RE3173
   H+ + NADPH + trans,cis,cis,cis,cis-2,12,15,18,21-tetracosapentaenoyl-coa <=> NADP+ + all-cis-12,15,18,21-tetracosatetraenoyl-coa  (cytosol)

755. Long-Chain-Fatty-Acid Coenzyme A Ligase
   atp c10h12n5o13p3 + CoA + 12z,15z,18z,21z-tetracosatetraenoic acid <=> amp c10h12n5o7p + diphosphate + all-cis-12,15,18,21-tetracosatetraenoyl-coa  (cytosol)
   Genes: Acsl4 or Acsbg1 or Acsl3 or Acsbg2 or Slc27a2 or Acsl1 or Acsl6 or Acsl5

756. Palmitoyl Coenzyme A Hydrolase
   h2o + all-cis-12,15,18,21-tetracosatetraenoyl-coa => H+ + CoA + 12z,15z,18z,21z-tetracosatetraenoic acid  (cytosol)
   Genes: LOC100753222 or LOC100753824 or Acot7 or Baat or LOC100756541 or Them5 or Them4 or LOC100772859 or LOC100773433 or LOC118238884

757. Very-Long-Chain 3-Oxoacyl Coenzyme A Synthase
   H+ + (9Z,12Z,15Z-Octadecatrienoyl) coenzyme A + malonyl coa c24h33n7o19p3s => co2 + CoA + 3-oxoeicosa-cis,cis,cis-11,14,17-trienoyl coenzyme a  (cytosol)
   Genes: Elovl5 or Elovl1 or Elovl4 or Elovl3 or Elovl7 or LOC100763438 or Elovl2

758. Very-Long-Chain 3-Oxoacyl Coenzyme A Reductase
   H+ + NADPH + 3-oxoeicosa-cis,cis,cis-11,14,17-trienoyl coenzyme a => NADP+ + (3s)-hydroxy-eicosa-cis,cis,cis-11,14,17-trienoyl coenzyme a  (cytosol)
   Genes: Hsd17b12

759. Very-Long-Chain (3R)-3-Hydroxyacyl Coenzyme A Dehydratase
   (3s)-hydroxy-eicosa-cis,cis,cis-11,14,17-trienoyl coenzyme a => h2o + trans,cis,cis,cis-2,11,14,17-eicosatetraenoyl coenzyme a  (cytosol)
   Genes: Hacd3 or Higd2a or Hacd1 or Hacd4 or Hacd2

760. Very-Long-Chain Enoyl Coenzyme A Reductase
   H+ + NADPH + trans,cis,cis,cis-2,11,14,17-eicosatetraenoyl coenzyme a => NADP+ + 11z,14z,17z-eicosatrienoyl coenzyme a  (cytosol)
   Genes: Tecr or Tecrl

761. Long-Chain-Fatty-Acid Coenzyme A Ligase
   atp c10h12n5o13p3 + CoA + 11z,14z,17z-eicosatrienoic acid <=> amp c10h12n5o7p + diphosphate + 11z,14z,17z-eicosatrienoyl coenzyme a  (cytosol)
   Genes: Acsl4 or Acsbg1 or Acsl3 or Acsbg2 or Slc27a2 or Acsl1 or Acsl6 or Acsl5

762. Palmitoyl Coenzyme A Hydrolase
   h2o + 11z,14z,17z-eicosatrienoyl coenzyme a => H+ + CoA + 11z,14z,17z-eicosatrienoic acid  (cytosol)
   Genes: LOC100753222 or LOC100753824 or Acot7 or Baat or LOC100756541 or Them5 or Them4 or LOC100772859 or LOC100773433 or LOC118238884

763. Very-Long-Chain 3-Oxoacyl Coenzyme A Synthase
   H+ + malonyl coa c24h33n7o19p3s + 11z,14z,17z-eicosatrienoyl coenzyme a => co2 + CoA + 3-oxo-docosa-13,16,19-all-cis-trienoyl coenzyme a  (cytosol)
   Genes: Elovl5 or Elovl1 or Elovl4 or Elovl3 or Elovl7 or LOC100763438 or Elovl2

764. Very-Long-Chain 3-Oxoacyl Coenzyme A Reductase
   H+ + NADPH + 3-oxo-docosa-13,16,19-all-cis-trienoyl coenzyme a => NADP+ + 3(s)-hydroxy-docosa-13,16,19-all-cis-trienoyl coenzyme a  (cytosol)
   Genes: Hsd17b12

765. Very-Long-Chain (3R)-3-Hydroxyacyl Coenzyme A Dehydratase
   3(s)-hydroxy-docosa-13,16,19-all-cis-trienoyl coenzyme a => h2o + trans,cis,cis,cis-2,13,16,19-docosatetraenoyl coenzyme a  (cytosol)
   Genes: Hacd3 or Higd2a or Hacd1 or Hacd4 or Hacd2

766. Very-Long-Chain Enoyl Coenzyme A Reductase
   H+ + NADPH + trans,cis,cis,cis-2,13,16,19-docosatetraenoyl coenzyme a => NADP+ + 13z,16z,19z-docosatrienoyl coenzyme a  (cytosol)
   Genes: Tecr or Tecrl

767. Long-Chain-Fatty-Acid Coenzyme A Ligase
   atp c10h12n5o13p3 + CoA + 13z,16z,19z-docosatrienoic acid <=> amp c10h12n5o7p + diphosphate + 13z,16z,19z-docosatrienoyl coenzyme a  (cytosol)
   Genes: Acsl4 or Acsbg1 or Acsl3 or Acsbg2 or Slc27a2 or Acsl1 or Acsl6 or Acsl5

768. Palmitoyl Coenzyme A Hydrolase
   h2o + 13z,16z,19z-docosatrienoyl coenzyme a => H+ + CoA + 13z,16z,19z-docosatrienoic acid  (cytosol)
   Genes: LOC100753222 or LOC100753824 or Acot7 or Baat or LOC100756541 or Them5 or Them4 or LOC100772859 or LOC100773433 or LOC118238884

769. acyl-coenzyme A thioesterase (n-C18:1CoA)
   h2o + cis-vaccenoyl CoA => H+ + CoA + vaccenic acid  (cytosol)
   Genes: Acot7 or Acot11 or Acot13 or Acot12 or Them4

770. fatty-acid--CoA ligase (n-C18:12)
   atp c10h12n5o13p3 + CoA + vaccenic acid => amp c10h12n5o7p + diphosphate + cis-vaccenoyl CoA  (cytosol)
   Genes: Acsl1 or Acsl3 or Acsbg1 or Acsl4 or Acsl6 or LOC100772169 or Acsbg2 or Acsl5 or LOC100773414 or Slc27a3

771. Very-Long-Chain 3-Oxoacyl Coenzyme A Synthase
   H+ + cis-vaccenoyl CoA + malonyl coa c24h33n7o19p3s => co2 + CoA + (13Z)-3-oxoicosenoyl-CoA(4-)  (cytosol)
   Genes: Elovl5 or Elovl1 or Elovl4 or Elovl3 or Elovl7 or LOC100763438 or Elovl2

772. Very-Long-Chain 3-Oxoacyl Coenzyme A Reductase
   H+ + NADPH + (13Z)-3-oxoicosenoyl-CoA(4-) => NADP+ + 3(s)-hydroxy-13-cis-eicosenoyl coenzyme a  (cytosol)
   Genes: Hsd17b12

773. Very-Long-Chain (3R)-3-Hydroxyacyl Coenzyme A Dehydratase
   3(s)-hydroxy-13-cis-eicosenoyl coenzyme a => h2o + trans,cis-2,13-eicosadienoyl coenzyme a  (cytosol)
   Genes: Hacd3 or Higd2a or Hacd1 or Hacd4 or Hacd2

774. Very-Long-Chain Enoyl Coenzyme A Reductase
   H+ + NADPH + trans,cis-2,13-eicosadienoyl coenzyme a => NADP+ + 13z-eicosenoyl coenzyme a  (cytosol)
   Genes: Tecr or Tecrl

775. Long-Chain-Fatty-Acid Coenzyme A Ligase
   atp c10h12n5o13p3 + CoA + 13z-eicosenoic acid <=> amp c10h12n5o7p + diphosphate + 13z-eicosenoyl coenzyme a  (cytosol)
   Genes: Acsl4 or Acsbg1 or Acsl3 or Acsbg2 or Slc27a2 or Acsl1 or Acsl6 or Acsl5

776. Palmitoyl Coenzyme A Hydrolase
   h2o + 13z-eicosenoyl coenzyme a => H+ + CoA + 13z-eicosenoic acid  (cytosol)
   Genes: LOC100753222 or LOC100753824 or Acot7 or Baat or LOC100756541 or Them5 or Them4 or LOC100772859 or LOC100773433 or LOC118238884

777. Desaturation of Myristic Acid to 9-Tetradecenoic Acid
   H+ + NADH + o2 + tetradecanoyl-coa (n-c14:0coa) => 2 h2o + NAD+ + tetradecenoyl coenzyme a (n-c14:1)  (cytosol)
   Genes: Fads2

778. Hydrolysis of Fatty Acyl Coenzyme A (14:1)
   h2o + tetradecenoyl coenzyme a (n-c14:1) => H+ + CoA + 9e-tetradecenoic acid (n-c14:1)  (cytosol)
   Genes: LOC100761464

779. Long-Chain-Fatty-Acid Coenzyme A Ligase
   atp c10h12n5o13p3 + CoA + 9e-tetradecenoic acid (n-c14:1) <=> amp c10h12n5o7p + diphosphate + 9e-tetradecenoyl coenzyme a  (cytosol)
   Genes: Acsl4 or Acsbg1 or Acsl3 or Acsbg2 or Slc27a2 or Acsl1 or Acsl6 or Acsl5

780. Palmitoyl Coenzyme A Hydrolase
   h2o + 9e-tetradecenoyl coenzyme a => H+ + CoA + 9e-tetradecenoic acid (n-c14:1)  (cytosol)
   Genes: LOC100753222 or LOC100753824 or Acot7 or Baat or LOC100756541 or Them5 or Them4 or LOC100772859 or LOC100773433 or LOC118238884

781. Fatty-Acyl Coenzyme A Synthase (N-C16:0CoA), EC 2.3.1.86
   3 H+ + 2 NADPH + malonyl coa c24h33n7o19p3s + tetradecanoyl-coa (n-c14:0coa) => h2o + co2 + 2 NADP+ + CoA + palmitoyl-coa (n-c16:0coa)  (cytosol)
   Genes: Fasn or ((Fasn and LOC100763438) and Elovl5 and Elovl2)

782. acyl-CoA thioesterase (C16:0)
   h2o + palmitoyl-coa (n-c16:0coa) => H+ + CoA + hexadecanoate (n-c16:0)  (cytosol)
   Genes: Acot7 or Acot11 or Acot13 or Acot12 or Them4

783. C160 fatty acid activation
   atp c10h12n5o13p3 + CoA + hexadecanoate (n-c16:0) => amp c10h12n5o7p + diphosphate + palmitoyl-coa (n-c16:0coa)  (cytosol)
   Genes: Acsl1 or Acsl3 or Acsbg1 or Acsl4 or Acsl6 or LOC100772169 or Acsbg2 or Acsl5 or LOC100773414 or Slc27a3

784. Fatty-Acyl Coenzyme A Synthase (N-C18:0CoA), EC 2.3.1.86
   3 H+ + 2 NADPH + palmitoyl-coa (n-c16:0coa) + malonyl coa c24h33n7o19p3s => h2o + co2 + 2 NADP+ + CoA + stearoyl-coa (n-c18:0coa)  (cytosol)
   Genes: Fasn or ((Fasn and LOC100763438) and Elovl5 and Elovl2)

785. GapFill-R07758
   H+ + palmitoyl-coa (n-c16:0coa) + malonyl coa c24h33n7o19p3s <=> co2 + CoA + 3-oxooctadecanoyl-coa(4-)  (cytosol)
   Genes: LOC100763438 or Elovl1 or Elovl7

786. Very-Long-Chain 3-Oxoacyl Coenzyme A Synthase
   H+ + palmitoyl-coa (n-c16:0coa) + malonyl coa c24h33n7o19p3s => co2 + CoA + 3-oxooctadecanoyl-coa(4-)  (cytosol)
   Genes: Elovl5 or Elovl1 or Elovl4 or Elovl3 or Elovl7 or LOC100763438 or Elovl2

787. Stearoyl Coenzyme A 9-Desaturase
   H+ + o2 + NADPH + palmitoyl-coa (n-c16:0coa) => 2 h2o + NADP+ + 7z-hexadecenoyl coenzyme a  (cytosol)
   Genes: LOC100750890 or Scd5

788. Long-Chain-Fatty-Acid Coenzyme A Ligase
   atp c10h12n5o13p3 + CoA + 7z-hexadecenoic acid <=> amp c10h12n5o7p + diphosphate + 7z-hexadecenoyl coenzyme a  (cytosol)
   Genes: Acsl4 or Acsbg1 or Acsl3 or Acsbg2 or Slc27a2 or Acsl1 or Acsl6 or Acsl5

789. Palmitoyl Coenzyme A Hydrolase
   h2o + 7z-hexadecenoyl coenzyme a => H+ + CoA + 7z-hexadecenoic acid  (cytosol)
   Genes: LOC100753222 or LOC100753824 or Acot7 or Baat or LOC100756541 or Them5 or Them4 or LOC100772859 or LOC100773433 or LOC118238884

790. acyl-CoA thioesterase (C14:0)
   h2o + tetradecanoyl-coa (n-c14:0coa) => H+ + CoA + tetradecanoate (n-c14:0)  (cytosol)
   Genes: Acot7 or Acot11 or Acot13 or LOC100773433

791. fatty-acid--CoA ligase (tetradecanoate)
   atp c10h12n5o13p3 + CoA + tetradecanoate (n-c14:0) => amp c10h12n5o7p + diphosphate + tetradecanoyl-coa (n-c14:0coa)  (cytosol)
   Genes: Acsl3

792. Stearoyl Coenzyme A 9-Desaturase
   H+ + o2 + NADPH + tetradecanoyl-coa (n-c14:0coa) => 2 h2o + NADP+ + cis-7-tetradecenoyl-CoA  (cytosol)
   Genes: LOC100750890 or Scd5

793. Long-Chain-Fatty-Acid Coenzyme A Ligase
   atp c10h12n5o13p3 + CoA + 7z-tetradecenoic acid <=> amp c10h12n5o7p + diphosphate + cis-7-tetradecenoyl-CoA  (cytosol)
   Genes: Acsl4 or Acsbg1 or Acsl3 or Acsbg2 or Slc27a2 or Acsl1 or Acsl6 or Acsl5

794. Palmitoyl Coenzyme A Hydrolase
   h2o + cis-7-tetradecenoyl-CoA => H+ + CoA + 7z-tetradecenoic acid  (cytosol)
   Genes: LOC100763447 or LOC100753824 or Acot7 or Baat or LOC100756541 or Them5 or Them4 or LOC100772859 or LOC100773433 or LOC118238884

795. Stearoyl Coenzyme A 9-Desaturase
   H+ + o2 + NADPH + tetradecanoyl-coa (n-c14:0coa) => 2 h2o + NADP+ + (5Z)-tetradecenoyl-CoA(4-)  (cytosol)
   Genes: LOC100750890 or Scd5

796. Long-Chain-Fatty-Acid Coenzyme A Ligase
   atp c10h12n5o13p3 + CoA + 5z-tetradecenoic acid <=> amp c10h12n5o7p + diphosphate + (5Z)-tetradecenoyl-CoA(4-)  (cytosol)
   Genes: Acsl4 or Acsbg1 or Acsl3 or Acsbg2 or Slc27a2 or Acsl1 or Acsl6 or Acsl5

797. Palmitoyl Coenzyme A Hydrolase
   h2o + (5Z)-tetradecenoyl-CoA(4-) => H+ + CoA + 5z-tetradecenoic acid  (cytosol)
   Genes: LOC100753222 or LOC100753824 or Acot7 or Baat or LOC100756541 or Them5 or Them4 or LOC100772859 or LOC100773433 or LOC118238884

798. Long-Chain-Fatty-Acid Coenzyme A Ligase
   atp c10h12n5o13p3 + CoA + tridecanoic acid <=> amp c10h12n5o7p + diphosphate + tridecanoyl coenzyme a  (cytosol)
   Genes: Acsl4 or Acsbg1 or Acsl3 or Acsbg2 or Slc27a2 or Acsl1 or Acsl6 or Acsl5

799. Palmitoyl Coenzyme A Hydrolase
   h2o + tridecanoyl coenzyme a => H+ + CoA + tridecanoic acid  (cytosol)
   Genes: LOC100753222 or LOC100753824 or Acot7 or Baat or LOC100756541 or Them5 or Them4 or LOC100772859 or LOC100773433 or LOC118238884

800. acyl-CoA thioesterase (C22:0)
   h2o + docosanoyl coenzyme a => H+ + CoA + behenate, docosanoate  (cytosol)
   Genes: Acot7 or Acot11 or Acot13 or LOC100773433 or Acot6

801. acyl-CoA thioesterase (C20:0)
   h2o + arachidyl coenzyme a => H+ + CoA + arachidic acid  (cytosol)
   Genes: Acot7 or Acot13 or LOC100773433

802. fatty-acid--CoA ligase
   atp c10h12n5o13p3 + CoA + arachidic acid => amp c10h12n5o7p + diphosphate + arachidyl coenzyme a  (cytosol)
   Genes: Acsl1 or Acsl3 or Acsl4 or Acsl5 or Acsl6 or Acsbg2 or LOC100773414

803. Oleoyl-Acp Hydrolase
   h2o + octadecanoyl-acp (n-c18:0acp) => H+ + octadecanoate (n-c18:0) + acyl carrier protein  (cytosol)
   Genes: Fasn

804. Fatty Acid Synthase Polyunsaturated Fatty Acid Biosynthesis
   H+ + NADPH + trans-octadec-2-enoyl-[acyl-carrier protein] => NADP+ + octadecanoyl-acp (n-c18:0acp)  (cytosol)
   Genes: Fasn

805. 3-hydroxyacyl-[acyl-carrier-protein] dehydratase
   (r)-3-hydroxyoctadecanoyl-[acyl-carrier protein] => h2o + trans-octadec-2-enoyl-[acyl-carrier protein]  (cytosol)
   Genes: Fasn

806. Fatty Acid Synthase Polyunsaturated Fatty Acid Biosynthesis
   H+ + NADPH + 3-oxooctadecanoyl-[acyl-carrier protein] => NADP+ + (r)-3-hydroxyoctadecanoyl-[acyl-carrier protein]  (cytosol)
   Genes: Fasn

807. fatty-acyl-ACP hydrolase
   h2o + palmitoyl-acp (n-c16:0acp) => H+ + hexadecanoate (n-c16:0) + acyl carrier protein  (cytosol)
   Genes: Fasn or Olah

808. fatty-acid biosynthesis (n-C18:0ACP)
   3 H+ + 2 NADPH + palmitoyl-acp (n-c16:0acp) + malonyl coa c24h33n7o19p3s => h2o + co2 + 2 NADP+ + CoA + octadecanoyl-acp (n-c18:0acp)  (cytosol)
   Genes: Fasn

809. Hexadecanoyl-[Acyl-Carrier Protein:Malonyl Coenzyme A C-Acyltransferase (Decarboxylating, Oxoacyl- And Enoyl-Reducing And Thioester-Hydrolysing) Fatty Acid Biosynthesis
   NADP+ + palmitoyl-acp (n-c16:0acp) => H+ + NADPH + trans-hexadec-2-enoyl-[acyl-carrier protein]  (cytosol)
   Genes: Fasn

810. 3-Oxoacyl-Acp Synthase, Mitochondrial Polyunsaturated Fatty Acid Biosynthesis
   H+ + malonyl-[acyl-carrier protein] + palmitoyl-acp (n-c16:0acp) => co2 + acyl carrier protein + 3-oxooctadecanoyl-[acyl-carrier protein]  (cytosol)
   Genes: Fasn

811. (3R)-3-Hydroxypalmitoyl-[Acyl-Carrier-Protein]:NADP+ Oxidoreductase Fatty Acid Biosynthesis
   NADP+ + r-3-hydroxypalmitoyl-[acyl-carrier protein] => H+ + NADPH + 3-oxohexadecanoyl-[acyl-carrier protein]  (cytosol)
   Genes: Fasn

812. fatty-acyl-ACP hydrolase
   h2o + myristoyl-acp (n-c14:0acp) => H+ + tetradecanoate (n-c14:0) + acyl carrier protein  (cytosol)
   Genes: Fasn or Olah

813. fatty-acid biosynthesis (n-C16:0ACP)
   3 H+ + 2 NADPH + myristoyl-acp (n-c14:0acp) + malonyl coa c24h33n7o19p3s => h2o + co2 + 2 NADP+ + CoA + palmitoyl-acp (n-c16:0acp)  (cytosol)
   Genes: Fasn

814. Tetradecanoyl-[Acyl-Carrier Protein]:Malonyl Coenzyme A C-Acyltransferase (Decarboxylating, Oxoacyl- And Enoyl-Reducing And Thioester-Hydrolysing) Fatty Acid Biosynthesis
   NADP+ + myristoyl-acp (n-c14:0acp) => H+ + NADPH + trans-tetradec-2-enoyl-[acyl-carrier protein]  (cytosol)
   Genes: Fasn

815. (3R)-3-Hydroxytetradecanoyl-[Acyl-Carrier-Protein]:NADP+ Oxidoreductase Fatty Acid Biosynthesis
   NADP+ + (r)-3-hydroxytetradecanoyl-[acyl-carrier protein] => H+ + NADPH + 3-oxotetradecanoyl-[acyl-carrier protein]  (cytosol)
   Genes: Fasn

816. fatty-acyl-ACP hydrolase
   h2o + dodecanoyl-acp (n-c12:0acp) => H+ + dodecanoate (n-c12:0) + acyl carrier protein  (cytosol)
   Genes: Fasn or Olah

817. fatty-acid--CoA ligase (n-C12:0)
   atp c10h12n5o13p3 + CoA + dodecanoate (n-c12:0) => amp c10h12n5o7p + diphosphate + dodecanoyl-coa (n-c12:0coa)  (cytosol)
   Genes: Acsl1 or Acsl3

Subsystem: FATTY ACID METABOLISM